One subsystem of universe_cyanobacteria (cdanielmachado/carveme), a genome-scale metabolic model of an organism or community that the file does not name: 33 reactions.
The model file names no subsystems; reactions are grouped by the subsystem or pathway that their identifiers have in BiGG, VMH, KEGG or MetaCyc, so a group may be only a fragment of its pathway.

1. 2-alpha-Hydroxyethylthiamine diphosphate lipoamide
   Hydroxy ethyl Thiamin diphosphate + Lipoamide <=> S-Acetyldihydrolipoamide + Thiamine diphosphate  (cytosol)

2. ADCi
   Acetoacetate + H+ => Acetone + CO2  (cytosol)

3. Alcohol dehydrogenase (L-lactaldehyde), EC 1.1.1.21, 1.1.1.6, 1.1.1.78
   L-Lactaldehyde + NAD+ <=> H+ + Methylglyoxal + NADH  (cytosol)

4. GLYCS_I
   Reduced glutathione + Methylglyoxal => (R)-S-Lactoylglutathione  (cytosol)

5. GLYCS_II
   H2O + (R)-S-Lactoylglutathione => Reduced glutathione + H+ + L-Lactate  (cytosol)

6. D-Lactaldehyde NAD+ oxidoreductase (glutathione-formylating)
   Reduced glutathione + D-Lactaldehyde + NAD+ <=> H+ + (R)-S-Lactoylglutathione + NADH  (cytosol)

7. MLG
   Reduced glutathione + H+ + Methylglyoxal => S-lactoyl-glutathione  (cytosol)

8. SLGH
   H2O + S-lactoyl-glutathione => Reduced glutathione + 2 H+ + D-Lactate  (cytosol)

9. D-lactate dehydrogenase, EC 1.1.1.28
   D-Lactate + NAD+ <=> H+ + NADH + Pyruvate  (cytosol)

10. D3AIBT
   D-3-Amino-isobutanoate + Pyruvate <=> 2-Methyl-3-oxopropanoate + L-Alanine  (cytosol)

11. Pyruvate formate lyase, EC 2.3.1.54
   CoA + Pyruvate => Acetyl-CoA + Formate  (cytosol)

12. AADa
   Acetyl-adenylate + CoA <=> Acetyl-CoA + AMP  (cytosol)

13. Acetaldehyde dehydrogenase (acetylating), EC 1.2.1.10
   Acetaldehyde + CoA + NAD+ <=> Acetyl-CoA + H+ + NADH  (cytosol)

14. Phosphotransacetylase, EC 2.3.1.8
   Acetyl-CoA + Phosphate <=> Acetyl phosphate + CoA  (cytosol)

15. Acetate kinase, EC 2.7.2.1, 2.7.2.15
   Acetate + ATP <=> Acetyl phosphate + ADP  (cytosol)

16. Succinyl-CoA:acetate CoA transferase, EC 2.8.3.18
   Acetate + Succinyl-CoA <=> Acetyl-CoA + Succinate  (cytosol)

17. Pyruvate flavodoxin oxidoreductase, EC 1.2.7.-, 1.2.7.1
   CoA + Flavodoxin (oxidized) - obsolete + H+ + Pyruvate => Acetyl-CoA + CO2 + Flavodoxin (reduced) - obsolete  (cytosol)

18. Pyruvate decarboxylase, EC 4.1.1.1
   H+ + Pyruvate => Acetaldehyde + CO2  (cytosol)

19. Alcohol dehydrogenase  reverse rxn  acetaldehyde   ethanol, EC 1.1.1.1, 1.1.1.71
   Acetaldehyde + H+ + NADH => Ethanol + NAD+  (cytosol)

20. Alcohol dehydrogenase (ethanol), EC 1.1.1.1, 1.1.1.71
   Ethanol + NAD+ <=> Acetaldehyde + H+ + NADH  (cytosol)

21. Pyruvate oxidase
   H+ + O2 + Phosphate + Pyruvate => Acetyl phosphate + CO2 + Hydrogen peroxide  (cytosol)

22. Lactate racemase, EC 5.1.2.1
   L-Lactate <=> D-Lactate  (cytosol)

23. LO, EC 1.13.12.4
   L-Lactate + O2 => Acetate + CO2 + H2O  (cytosol)

24. AADb
   Acetate + ATP <=> Acetyl-adenylate + Diphosphate  (cytosol)

25. Acetyl-CoA synthetase, EC 6.2.1.1
   Acetate + ATP + CoA => Acetyl-CoA + AMP + Diphosphate  (cytosol)

26. L LACD
   2 Ferricytochrome c C42H52FeN8O6S2 + L-Lactate => 2 Ferrocytochrome c C42H53FeN8O6S2 + Pyruvate  (cytosol)

27. PANO
   H2O + Methylglyoxal + NAD+ => 2 H+ + NADH + Pyruvate  (cytosol)

28. Aldose reductase (acetol)
   Acetol cytosol + H+ + NADPH => (S)-Propane-1,2-diol + NADP+  (cytosol)

29. (S)-Malate:(acceptor) oxidoreductase, EC 1.1.5.4
   FAD + L-Malate => FADH2 + Oxaloacetate  (cytosol)

30. Oxaloacetate decarboxylase, EC 1.1.1.38, 1.1.1.40, 4.1.1.3
   H+ + Oxaloacetate => CO2 + Pyruvate  (cytosol)

31. Oxaloacetate decarboxylase sodium pump
   H+ [cytosol] + 2 Sodium [cytosol] + Oxaloacetate [cytosol] => CO2 [cytosol] + 2 Sodium [periplasm] + Pyruvate [cytosol]

32. ITPOXAL
   CO2 + IDP + Phosphoenolpyruvate => ITP + Oxaloacetate  (cytosol)

33. Sodium transport out via ABC system, EC 3.6.3.15, 3.6.3.7
   ATP [cytosol] + H2O [cytosol] + Sodium [cytosol] => ADP [cytosol] + H+ [cytosol] + Sodium [extracellular space] + Phosphate [cytosol]

Subsystem: Pyruvate metabolism